One subsystem of Path2Models BMID000000142233, a genome-scale metabolic model of Escherichia coli O150:H5 (strain SE15): 47 reactions and 101 genes.
The model assigns no subsystems; reactions are grouped by the KEGG pathway of their KEGG reaction, so a group may be only a fragment of its pathway. Arrows are two-way because the pipeline did not curate directions.

reaction | equation | compartment | EC | gene rule | PMID
Acetyl-CoA:acetyl-CoA C-acetyltransferase | CoA + acetoacetyl-CoA(4-) <=> 2 acetyl-CoA(4-) | intracellular | 2.3.1.16, 2.3.1.9 | ECSF_2106 or ECSF_2659 | -
acetyl-CoA:enzyme N6-(dihydrolipoyl)lysine S-acetyltransferase | dihydrolipoylprotein + acetyl-CoA(4-) <=> CoA + [Dihydrolipoyllysine-residue acetyltransferase] S-acetyldihydrolipoyllysine | intracellular | 2.3.1.12 | ECSF_0128 or ECSF_0127 or ECSF_0129 or ECSF_3918 | -
R03270 | H(+) + [Dihydrolipoyllysine-residue acetyltransferase] S-acetyldihydrolipoyllysine + Thiamine diphosphate <=> 2-Hydroxyethyl-ThPP + Enzyme N6-(lipoyl)lysine | intracellular | 1.2.4.1 | ECSF_0127 or ECSF_0128 or ECSF_0129 or ECSF_3918 | -
pyruvate:thiamin diphosphate acetaldehydetransferase (decarboxylating) | H(+) + H(+) + pyruvate + Thiamine diphosphate <=> CO(2) + 2-Hydroxyethyl-ThPP | intracellular | 1.2.4.1, 2.2.1.6, 4.1.1.1 | ECSF_0127 or ECSF_0087 or ECSF_0088 or ECSF_3518 or ECSF_3519 or ECSF_3609 or ECSF_3610 or ECSF_0128 or ECSF_0129 or ECSF_3918 or MetaCyc_GIA0_127_MONOMER or MetaCyc_GIA0_128_MONOMER | -
ATP:oxaloacetate carboxy-lyase (transphosphorylating;phosphoenolpyruvate-forming) | CO(2) + ADP + phosphoenolpyruvate <=> ATP + oxaloacetate | intracellular | 4.1.1.49 | ECSF_3225 or ECSF_3817 or MetaCyc_GIA0_3295_MONOMER or MetaCyc_GIA0_3902_MONOMER | -
(S)-malate:NAD+ oxidoreductase | H(+) + NADH(2-) + oxaloacetate <=> NAD(+) + (S)-malate | intracellular | 1.1.1.299, 1.1.1.37, 1.1.1.38 | ECSF_3060 or MetaCyc_GIA0_1422_MONOMER | -
(S)-malate hydro-lyase (fumarate-forming) | H2O + fumarate(2-) <=> (S)-malate | intracellular | 4.2.1.2 | ECSF_1472 or ECSF_1473 or ECSF_4001 or MetaCyc_GIA0_4099_MONOMER | -
(S)-malate:NAD+ oxidoreductase (decarboxylating) | NAD(+) + (S)-malate <=> NADH(2-) + CO(2) + pyruvate | intracellular | 1.1.1.38, 1.1.1.39, 1.1.1.40, 4.1.1.3 | ECSF_1394 or ECSF_2315 or MetaCyc_GIA0_2908_MONOMER or MetaCyc_GIA0_3123_MONOMER | -
phosphate:oxaloacetate carboxy-lyase (adding phosphate;phosphoenolpyruvate-forming) | H(+) + oxaloacetate + phosphate <=> CO(2) + H2O + phosphoenolpyruvate | intracellular | 4.1.1.31 | ECSF_3817 or ECSF_3225 | -
(S)-Malate:NADP+ oxidoreductase(oxaloacetate-decarboxylating) | CO(2) + pyruvate + NADPH <=> NADP(+) + (S)-malate | intracellular | 1.1.1.38, 1.1.1.39, 1.1.1.40, 4.1.1.3 | ECSF_2315 or MetaCyc_GIA0_2908_MONOMER or MetaCyc_GIA0_3123_MONOMER | -
(S)-Malate:(acceptor) oxidoreductase | H(+) + FAD + (S)-malate <=> H(+) + FADH2 + oxaloacetate | intracellular | 1.1.5.4, 1.1.99.16 | ECSF_2092 | -
(S)-Lactate:oxaloacetate oxidoreductase | pyruvate + (S)-malate <=> (S)-lactate + oxaloacetate | intracellular | 1.1.99.7 | ECSF_3441 or ECSF_3922 | -
(S)-Lactate:NAD+ oxidoreductase | H(+) + NADH(2-) + pyruvate <=> (S)-lactate + NAD(+) | intracellular | 1.1.1.27 | ECSF_3922 or ECSF_3441 or MetaCyc_GIA0_2908_MONOMER or MetaCyc_GIA0_3512_MONOMER or MetaCyc_GIA0_4020_MONOMER | -
(S)-lactaldehyde:NAD+ oxidoreductase | H2O + (S)-lactaldehyde + NAD(+) <=> 2 H(+) + NADH(2-) + (S)-lactate | intracellular | 1.2.1.-, 1.2.1.21, 1.2.1.22 | ECSF_1343 | -
(S)-Lactate:ferricytochrome-c 2-oxidoreductase | 2 H(+) + pyruvate + 2 ferrocytochrome c <=> (S)-lactate + 2 ferricytochrome c | intracellular | 1.1.2.3 | ECSF_3441 or ECSF_3922 | -
enzyme N6-(dihydrolipoyl)lysine:NAD+ oxidoreductase | H(+) + NADH(2-) + Enzyme N6-(lipoyl)lysine <=> dihydrolipoylprotein + NAD(+) | intracellular | 1.8.1.4 | ECSF_0129 or ECSF_3918 or ECSF_0658 or ECSF_0659 or ECSF_3916 or ECSF_3917 or ECSF_0127 or ECSF_0128 | -
acetaldehyde:NAD+ oxidoreductase (CoA-acetylating) | H(+) + NADH(2-) + acetyl-CoA(4-) <=> CoA + acetaldehyde + NAD(+) | intracellular | 1.2.1.10 | ECSF_0322 or ECSF_1221 or ECSF_2307 or MetaCyc_GIA0_330_MONOMER or MetaCyc_GIA0_1371_MONOMER or MetaCyc_GIA0_1396_MONOMER or MetaCyc_GIA0_1451_MONOMER or MetaCyc_GIA0_3494_MONOMER | -
Acetaldehyde:NAD+ oxidoreductase | H2O + acetaldehyde + NAD(+) <=> 2 H(+) + NADH(2-) + acetate | intracellular | 1.17.1.4, 1.2.1.18, 1.2.1.19, 1.2.1.21, 1.2.1.22, 1.2.1.24, 1.2.1.28, 1.2.1.3, 1.2.1.31, 1.2.1.32, 1.2.1.36, 1.2.1.39, 1.2.1.41, 1.2.1.46, 1.2.1.47, 1.2.1.48, 1.2.1.5, 1.2.1.69, 1.2.1.8, 1.5.1.12 | MetaCyc_GIA0_330_MONOMER | -
ATP:acetate phosphotransferase | acetyl phosphate(2-) + ADP <=> acetate + ATP | intracellular | 2.7.2.1, 2.7.2.15 | ECSF_2173 or MetaCyc_GIA0_2212_MONOMER | -
pyruvate:ubiquinone oxidoreductase | H2O + pyruvate + Ubiquinone <=> CO(2) + acetate + Ubiquinol | intracellular | 1.2.5.1 | ECSF_0796 | -
ATP:acetate adenylyltransferase | H(+) + acetate + ATP <=> diphosphate(3-) + acetyl AMP | intracellular | 6.2.1.1 | ECSF_3942 | -
acetyl adenylate:CoA acetyltransferase | H(+) + AMP + acetyl-CoA(4-) <=> CoA + acetyl AMP | intracellular | 6.2.1.1 | ECSF_3942 | -
diphosphate:acetate phosphotransferase | acetyl phosphate(2-) + phosphate <=> diphosphate(3-) + acetate | intracellular | 2.7.2.12 | ECSF_2173 | -
Acetyl phosphate phosphohydrolase | H2O + acetyl phosphate(2-) <=> H(+) + acetate + phosphate | intracellular | 3.6.1.7 | ECSF_0882 | -
Acetate:CoA ligase (ADP-forming) | CoA + acetate + ATP <=> acetyl-CoA(4-) + ADP + phosphate | intracellular | 6.2.1.13 | ECSF_3942 or MetaCyc_GIA0_318_MONOMER or MetaCyc_GIA0_4040_MONOMER | -
acetyl-CoA:3-methyl-2-oxobutanoate C-acetyltransferase (thioester-hydrolysing, carboxymethyl-forming) | H2O + acetyl-CoA(4-) + 3-methyl-2-oxobutanoate <=> H(+) + CoA + (2S)-2-isopropylmalate(2-) | intracellular | 2.3.3.13, 4.1.3.12 | ECSF_0084 or MetaCyc_GIA0_84_MONOMER | -
acetyl-CoA:phosphate acetyltransferase | CoA + acetyl phosphate(2-) <=> acetyl-CoA(4-) + phosphate | intracellular | 2.3.1.8 | ECSF_2174 or ECSF_2310 or MetaCyc_GIA0_2213_MONOMER | -
Acetyl-CoA:formate C-acetyltransferase | CoA + pyruvate <=> acetyl-CoA(4-) + formate | intracellular | 1.97.1.4, 2.3.1.54 | ECSF_0747 or ECSF_0824 or ECSF_2954 or ECSF_3812 or ECSF_0127 or ECSF_0128 or ECSF_0129 or ECSF_3918 or MetaCyc_GIA0_770_MONOMER or MetaCyc_GIA0_848_MONOMER or MetaCyc_GIA0_2464_MONOMER or MetaCyc_GIA0_3015_MONOMER or MetaCyc_GIA0_3897_MONOMER | -
acetyl-CoA:glyoxylate C-acetyltransferase (thioester-hydrolysing, carboxymethyl-forming) | H2O + acetyl-CoA(4-) + glyoxylate <=> H(+) + CoA + (S)-malate | intracellular | 2.3.3.9, 4.1.3.2 | ECSF_2799 or ECSF_3864 or MetaCyc_GIA0_2859_MONOMER or MetaCyc_GIA0_3962_MONOMER | -
(S)-malate:NADP+ oxidoreductase | H(+) + oxaloacetate + NADPH <=> NADP(+) + (S)-malate | intracellular | 1.1.1.299, 1.1.1.82 | ECSF_3060 or MetaCyc_GIA0_2361_MONOMER or MetaCyc_GIA0_2908_MONOMER or MetaCyc_GIA0_3123_MONOMER | -
Acetaldehyde:NADP+ oxidoreductase | H2O + NADP(+) + acetaldehyde <=> 2 H(+) + acetate + NADPH | intracellular | 1.2.1.3, 1.2.1.4, 1.2.1.5 | MetaCyc_GIA0_330_MONOMER | -
Acetyl-CoA:carbon-dioxide ligase (ADP-forming) | H(+) + malonyl-CoA(5-) + ADP + phosphate <=> acetyl-CoA(4-) + ATP + bicarbonate | intracellular | 6.4.1.2 | ECSF_0200 or ECSF_2193 or ECSF_3079 or ECSF_3080 | -
Pyruvate:carbon-dioxide ligase (ADP-forming) | pyruvate + ATP + bicarbonate <=> H(+) + oxaloacetate + ADP + phosphate | intracellular | 6.4.1.1 | - | -
GTP:oxaloacetate carboxy-lyase (adding GTP;phosphoenolpyruvate-forming) | H(+) + oxaloacetate + GTP <=> CO(2) + GDP(2-) + phosphoenolpyruvate | intracellular | 4.1.1.32 | ECSF_3225 or ECSF_3817 or MetaCyc_GIA0_3295_MONOMER or MetaCyc_GIA0_3902_MONOMER | -
pyruvate:ferredoxin 2-oxidoreductase (CoA-acetylating) | H(+) + CO(2) + reduced ferredoxin + acetyl-CoA(4-) <=> CoA + oxidized ferredoxin + pyruvate | intracellular | 1.2.7.-, 1.2.7.1 | ECSF_0127 or ECSF_0128 or ECSF_0129 or ECSF_0747 or ECSF_0824 or ECSF_2954 or ECSF_3812 or ECSF_3918 or ECSF_1330 | -
ATP:pyruvate 2-O-phosphotransferase | pyruvate + ATP <=> H(+) + ADP + phosphoenolpyruvate | intracellular | 2.7.1.40 | ECSF_1536 or ECSF_1712 or ECSF_2362 or ECSF_1562 or MetaCyc_GIA0_1566_MONOMER or MetaCyc_GIA0_1742_MONOMER | -
ATP:pyruvate,water phosphotransferase | H2O + pyruvate + ATP <=> 2 H(+) + AMP + phosphoenolpyruvate + phosphate | intracellular | 2.7.9.2 | ECSF_1562 or ECSF_1536 or ECSF_1712 or MetaCyc_GIA0_1592_MONOMER | -
NTP:pyruvate O2-phosphotransferase | pyruvate + ribonucleoside triphosphate <=> ribonucleoside diphosphate + phosphoenolpyruvate | intracellular | 2.7.1.40 | ECSF_1536 or ECSF_1712 or ECSF_1562 | -
ITP:oxaloacetate carboxy-lyase (adding ITP; phosphoenolpyruvate-forming) | H(+) + CO(2) + phosphoenolpyruvate + IDP <=> ITP(3-) + oxaloacetate | intracellular | 4.1.1.32, 4.1.1.49 | ECSF_3225 or ECSF_3817 | -
diphosphate:oxaloacetate carboxy-lyase (transphosphorylating;phosphoenolpyruvate-forming) | CO(2) + phosphoenolpyruvate + phosphate <=> diphosphate(3-) + oxaloacetate | intracellular | 4.1.1.38 | MetaCyc_GIA0_3295_MONOMER or MetaCyc_GIA0_3902_MONOMER | -
pyruvaldehyde:NAD+ oxidoreductase | H2O + methylglyoxal + NAD(+) <=> 2 H(+) + NADH(2-) + pyruvate | intracellular | 1.2.1.22, 1.2.1.23, 1.2.1.8 | ECSF_1343 | -
(R)-Lactate:NAD+ oxidoreductase | H(+) + NADH(2-) + pyruvate <=> (R)-lactate + NAD(+) | intracellular | 1.1.1.28 | ECSF_1333 or ECSF_2016 or MetaCyc_GIA0_1361_MONOMER or MetaCyc_GIA0_2054_MONOMER | -
(R)-S-Lactoylglutathione hydrolase | H(+) + (R)-lactate + glutathione <=> (R)-S-lactoylglutathionate(1-) + H2O | intracellular | 3.1.2.6 | MetaCyc_GIA0_228_MONOMER | -
(R)-S-Lactoylglutathione methylglyoxal-lyase (isomerizing) | methylglyoxal + glutathione <=> (R)-S-lactoylglutathionate(1-) | intracellular | 4.4.1.5 | ECSF_1514 or MetaCyc_GIA0_1542_MONOMER | -
(R)-Lactaldehyde:NAD+ oxidoreductase | H(+) + NADH(2-) + methylglyoxal <=> NAD(+) + (R)-lactaldehyde | intracellular | 1.1.1.21, 1.1.1.78, 1.1.1.79 | ECSF_0932 | -
Pyruvate:oxygen 2-oxidoreductase (phosphorylating) | H(+) + pyruvate + dioxygen + phosphate <=> CO(2) + hydrogen peroxide + acetyl phosphate(2-) | intracellular | 1.2.3.3 | MetaCyc_GIA0_819_MONOMER | -
Succinate:ubiquinone oxidoreductase | succinate(2-) + Ubiquinone <=> Ubiquinol + fumarate(2-) | intracellular | 1.3.5.1 | ECSF_0654 or ECSF_0655 or ECSF_0656 or ECSF_0657 or ECSF_4041 or ECSF_4042 or ECSF_4043 or ECSF_4044 | -

Genes: ECSF_0127, ECSF_0087, ECSF_0088, ECSF_3518, ECSF_3519, ECSF_3609, ECSF_3610, ECSF_0128, ECSF_0129, ECSF_3918, MetaCyc_GIA0_127_MONOMER, MetaCyc_GIA0_128_MONOMER, ECSF_3922, ECSF_3441, MetaCyc_GIA0_2908_MONOMER, MetaCyc_GIA0_3512_MONOMER, MetaCyc_GIA0_4020_MONOMER, ECSF_1536, ECSF_1712, ECSF_2362, ECSF_1562, MetaCyc_GIA0_1566_MONOMER, MetaCyc_GIA0_1742_MONOMER, ECSF_0658, ECSF_0659, ECSF_3916, ECSF_3917, ECSF_3225, ECSF_3817, MetaCyc_GIA0_3295_MONOMER, MetaCyc_GIA0_3902_MONOMER, ECSF_1472, ECSF_1473, ECSF_4001, MetaCyc_GIA0_4099_MONOMER, ECSF_3060, MetaCyc_GIA0_1422_MONOMER, ECSF_2106, ECSF_2659, ECSF_0084, MetaCyc_GIA0_84_MONOMER, ECSF_0322, ECSF_1221, ECSF_2307, MetaCyc_GIA0_330_MONOMER, MetaCyc_GIA0_1371_MONOMER, MetaCyc_GIA0_1396_MONOMER, MetaCyc_GIA0_1451_MONOMER, MetaCyc_GIA0_3494_MONOMER, ECSF_2174, ECSF_2310, MetaCyc_GIA0_2213_MONOMER, ECSF_2173, MetaCyc_GIA0_2212_MONOMER, MetaCyc_GIA0_1592_MONOMER, ECSF_1343, ECSF_1514, MetaCyc_GIA0_1542_MONOMER, ECSF_1333, ECSF_2016, MetaCyc_GIA0_1361_MONOMER, MetaCyc_GIA0_2054_MONOMER, ECSF_1394, ECSF_2315, MetaCyc_GIA0_3123_MONOMER, ECSF_0747, ECSF_0824, ECSF_2954, ECSF_3812, MetaCyc_GIA0_770_MONOMER, MetaCyc_GIA0_848_MONOMER, MetaCyc_GIA0_2464_MONOMER, MetaCyc_GIA0_3015_MONOMER, MetaCyc_GIA0_3897_MONOMER, ECSF_2092, ECSF_2799, ECSF_3864, MetaCyc_GIA0_2859_MONOMER, MetaCyc_GIA0_3962_MONOMER, ECSF_0796, ECSF_3942, ECSF_0200, ECSF_2193, ECSF_3079, ECSF_3080, ECSF_0932, ECSF_0882, ECSF_1330, MetaCyc_GIA0_318_MONOMER, MetaCyc_GIA0_4040_MONOMER, ECSF_0654, ECSF_0655, ECSF_0656, ECSF_0657, ECSF_4041, ECSF_4042, ECSF_4043, ECSF_4044, MetaCyc_GIA0_2361_MONOMER, MetaCyc_GIA0_228_MONOMER, MetaCyc_GIA0_819_MONOMER

Subsystem: Pyruvate metabolism